One subsystem of 1304.0 (lanl/friendlyNets), a genome-scale metabolic model of Streptococcus salivarius: 3 reactions and 3 genes.
The model file names no subsystems; reactions are grouped by the subsystem or pathway that their identifiers have in BiGG, VMH, KEGG or MetaCyc, so a group may be only a fragment of its pathway.

1. UDP-N-acetylmuramate:L-alanine ligase (ADP-forming), EC 6.3.2.8
   UDP-MurNAc + ATP + L-Alanine -> UDP-N-acetylmuramoyl-L-alanine + ADP + Phosphate + H+  (cytosol)
   Genes: WP_038675261.1

2. UDP-N-acetylmuramoyl-L-alanine:D-glutamate ligase(ADP-forming), EC 6.3.2.9
   D-Glutamate + ATP + UDP-N-acetylmuramoyl-L-alanine -> ADP + Phosphate + H+ + UDP-N-acetylmuramoyl-L-alanyl-D-glutamate  (cytosol)
   Genes: WP_038675729.1

3. glutamate racemase, EC 5.1.1.3
   L-Glutamate <-> D-Glutamate  (cytosol)
   Genes: WP_002883619.1

Subsystem: D-Glutamine and D-glutamate metabolism